draft (petemeng/metagenomics-best-practices): Methionine Metabolism
Organism: an organism or community that the file does not name
5 reactions.
The model file names no subsystems; reactions are grouped by the subsystem or pathway that their identifiers have in BiGG, VMH, KEGG or MetaCyc, so a group may be only a fragment of its pathway.

reaction | equation | compartment | EC | gene rule | PMID
Adenosylhomocysteinase | S-Adenosyl-L-homocysteine + H2O <-> Adenosine + L-Homocysteine | cytosol | 3.3.1.1 | - | -
HCYSS2 | Acetate + H+ + L-Homocysteine + Sulfite + Oxidized thioredoxin -> O Acetyl L homoserine + Reduced thioredoxin + Thiosulfate | cytosol | - | - | -
O acetylhomoserine  thiol  lyase | O Acetyl L homoserine + Methanethiol -> Acetate + H+ + L-Methionine | cytosol | 2.5.1.49 | - | -
Methionine adenosyltransferase | ATP + H2O + L-Methionine -> S-Adenosyl-L-methionine + Phosphate + Diphosphate | cytosol | 2.5.1.6 | - | -
MS_1 | L-Homocysteine + 5 Methyltetrahydropteroyltri L glutamate C25H36N8O12 <-> Tetrahydropteroyltri L glutamate C24H34N8O12 + L-Methionine | cytosol | - | - | -